Serine/threonine-protein kinase MRCK gamma (gene CDC42BPG, UniProt Q6DT37, HMDBP08487, locus 11q13.1); also called CDC42-binding protein kinase gamma, DMPK-like gamma, MRCK gamma, Myotonic dystrophy kinase-related CDC42-binding kinase gamma, Myotonic dystrophy protein kinase-like alpha, Myotonic dystrophy protein kinase-like gamma (part 2 of 2)

Organism: Homo sapiens

Associated metabolites:
DG(22:0/20:3(8Z,11Z,14Z)/0:0); DG(22:0/20:4(5Z,8Z,11Z,14Z)/0:0); DG(22:0/20:4(8Z,11Z,14Z,17Z)/0:0); DG(22:0/20:5(5Z,8Z,11Z,14Z,17Z)/0:0); DG(22:0/22:0/0:0); DG(22:0/22:1(13Z)/0:0); DG(22:0/22:2(13Z,16Z)/0:0); DG(22:0/22:4(7Z,10Z,13Z,16Z)/0:0); DG(22:0/22:5(4Z,7Z,10Z,13Z,16Z)/0:0); DG(22:0/22:5(7Z,10Z,13Z,16Z,19Z)/0:0); DG(22:0/22:6(4Z,7Z,10Z,13Z,16Z,19Z)/0:0); DG(22:0/24:0/0:0); DG(22:0/24:1(15Z)/0:0); DG(22:1(13Z)/14:0/0:0); DG(22:1(13Z)/14:1(9Z)/0:0); DG(22:1(13Z)/15:0/0:0); DG(22:1(13Z)/16:0/0:0); DG(22:1(13Z)/16:1(9Z)/0:0); DG(22:1(13Z)/18:0/0:0); DG(22:1(13Z)/18:1(11Z)/0:0); DG(22:1(13Z)/18:1(9Z)/0:0); DG(22:1(13Z)/18:2(9Z,12Z)/0:0); DG(22:1(13Z)/18:3(6Z,9Z,12Z)/0:0); DG(22:1(13Z)/18:3(9Z,12Z,15Z)/0:0); DG(22:1(13Z)/18:4(6Z,9Z,12Z,15Z)/0:0); DG(22:1(13Z)/20:0/0:0); DG(22:1(13Z)/20:1(11Z)/0:0); DG(22:1(13Z)/20:2(11Z,14Z)/0:0); DG(22:1(13Z)/20:3(5Z,8Z,11Z)/0:0); DG(22:1(13Z)/20:3(8Z,11Z,14Z)/0:0); DG(22:1(13Z)/20:4(5Z,8Z,11Z,14Z)/0:0); DG(22:1(13Z)/20:4(8Z,11Z,14Z,17Z)/0:0); DG(22:1(13Z)/20:5(5Z,8Z,11Z,14Z,17Z)/0:0); DG(22:1(13Z)/22:0/0:0); DG(22:1(13Z)/22:1(13Z)/0:0); DG(22:1(13Z)/22:2(13Z,16Z)/0:0); DG(22:1(13Z)/22:4(7Z,10Z,13Z,16Z)/0:0); DG(22:1(13Z)/22:5(4Z,7Z,10Z,13Z,16Z)/0:0); DG(22:1(13Z)/22:5(7Z,10Z,13Z,16Z,19Z)/0:0); DG(22:1(13Z)/22:6(4Z,7Z,10Z,13Z,16Z,19Z)/0:0); DG(22:1(13Z)/24:0/0:0); DG(22:1(13Z)/24:1(15Z)/0:0); DG(22:2(13Z,16Z)/14:0/0:0); DG(22:2(13Z,16Z)/14:1(9Z)/0:0); DG(22:2(13Z,16Z)/15:0/0:0); DG(22:2(13Z,16Z)/16:0/0:0); DG(22:2(13Z,16Z)/16:1(9Z)/0:0); DG(22:2(13Z,16Z)/18:0/0:0); DG(22:2(13Z,16Z)/18:1(11Z)/0:0); DG(22:2(13Z,16Z)/18:1(9Z)/0:0); DG(22:2(13Z,16Z)/18:2(9Z,12Z)/0:0); DG(22:2(13Z,16Z)/18:3(6Z,9Z,12Z)/0:0); DG(22:2(13Z,16Z)/18:3(9Z,12Z,15Z)/0:0); DG(22:2(13Z,16Z)/18:4(6Z,9Z,12Z,15Z)/0:0); DG(22:2(13Z,16Z)/20:0/0:0); DG(22:2(13Z,16Z)/20:1(11Z)/0:0); DG(22:2(13Z,16Z)/20:2(11Z,14Z)/0:0); DG(22:2(13Z,16Z)/20:3(5Z,8Z,11Z)/0:0); DG(22:2(13Z,16Z)/20:3(8Z,11Z,14Z)/0:0); DG(22:2(13Z,16Z)/20:4(5Z,8Z,11Z,14Z)/0:0); DG(22:2(13Z,16Z)/20:4(8Z,11Z,14Z,17Z)/0:0); DG(22:2(13Z,16Z)/20:5(5Z,8Z,11Z,14Z,17Z)/0:0); DG(22:2(13Z,16Z)/22:0/0:0); DG(22:2(13Z,16Z)/22:1(13Z)/0:0); DG(22:2(13Z,16Z)/22:2(13Z,16Z)/0:0); DG(22:2(13Z,16Z)/22:4(7Z,10Z,13Z,16Z)/0:0); DG(22:2(13Z,16Z)/22:5(4Z,7Z,10Z,13Z,16Z)/0:0); DG(22:2(13Z,16Z)/22:5(7Z,10Z,13Z,16Z,19Z)/0:0); DG(22:2(13Z,16Z)/22:6(4Z,7Z,10Z,13Z,16Z,19Z)/0:0); DG(22:2(13Z,16Z)/24:0/0:0); DG(22:2(13Z,16Z)/24:1(15Z)/0:0); DG(22:4(7Z,10Z,13Z,16Z)/14:0/0:0); DG(22:4(7Z,10Z,13Z,16Z)/14:1(9Z)/0:0); DG(22:4(7Z,10Z,13Z,16Z)/15:0/0:0); DG(22:4(7Z,10Z,13Z,16Z)/16:0/0:0); DG(22:4(7Z,10Z,13Z,16Z)/16:1(9Z)/0:0); DG(22:4(7Z,10Z,13Z,16Z)/18:0/0:0); DG(22:4(7Z,10Z,13Z,16Z)/18:1(11Z)/0:0); DG(22:4(7Z,10Z,13Z,16Z)/18:1(9Z)/0:0); DG(22:4(7Z,10Z,13Z,16Z)/18:2(9Z,12Z)/0:0); DG(22:4(7Z,10Z,13Z,16Z)/18:3(6Z,9Z,12Z)/0:0); DG(22:4(7Z,10Z,13Z,16Z)/18:3(9Z,12Z,15Z)/0:0); DG(22:4(7Z,10Z,13Z,16Z)/18:4(6Z,9Z,12Z,15Z)/0:0); DG(22:4(7Z,10Z,13Z,16Z)/20:0/0:0); DG(22:4(7Z,10Z,13Z,16Z)/20:1(11Z)/0:0); DG(22:4(7Z,10Z,13Z,16Z)/20:2(11Z,14Z)/0:0); DG(22:4(7Z,10Z,13Z,16Z)/20:3(5Z,8Z,11Z)/0:0); DG(22:4(7Z,10Z,13Z,16Z)/20:3(8Z,11Z,14Z)/0:0); DG(22:4(7Z,10Z,13Z,16Z)/20:4(5Z,8Z,11Z,14Z)/0:0); DG(22:4(7Z,10Z,13Z,16Z)/20:4(8Z,11Z,14Z,17Z)/0:0); DG(22:4(7Z,10Z,13Z,16Z)/20:5(5Z,8Z,11Z,14Z,17Z)/0:0); DG(22:4(7Z,10Z,13Z,16Z)/22:0/0:0); DG(22:4(7Z,10Z,13Z,16Z)/22:1(13Z)/0:0); DG(22:4(7Z,10Z,13Z,16Z)/22:2(13Z,16Z)/0:0); DG(22:4(7Z,10Z,13Z,16Z)/22:4(7Z,10Z,13Z,16Z)/0:0); DG(22:4(7Z,10Z,13Z,16Z)/22:5(4Z,7Z,10Z,13Z,16Z)/0:0); DG(22:4(7Z,10Z,13Z,16Z)/22:5(7Z,10Z,13Z,16Z,19Z)/0:0); DG(22:4(7Z,10Z,13Z,16Z)/22:6(4Z,7Z,10Z,13Z,16Z,19Z)/0:0); DG(22:4(7Z,10Z,13Z,16Z)/24:0/0:0); DG(22:4(7Z,10Z,13Z,16Z)/24:1(15Z)/0:0); DG(22:5(4Z,7Z,10Z,13Z,16Z)/14:0/0:0); DG(22:5(4Z,7Z,10Z,13Z,16Z)/14:1(9Z)/0:0); DG(22:5(4Z,7Z,10Z,13Z,16Z)/15:0/0:0); DG(22:5(4Z,7Z,10Z,13Z,16Z)/16:0/0:0); DG(22:5(4Z,7Z,10Z,13Z,16Z)/16:1(9Z)/0:0); DG(22:5(4Z,7Z,10Z,13Z,16Z)/18:0/0:0); DG(22:5(4Z,7Z,10Z,13Z,16Z)/18:1(11Z)/0:0); DG(22:5(4Z,7Z,10Z,13Z,16Z)/18:1(9Z)/0:0); DG(22:5(4Z,7Z,10Z,13Z,16Z)/18:2(9Z,12Z)/0:0); DG(22:5(4Z,7Z,10Z,13Z,16Z)/18:3(6Z,9Z,12Z)/0:0); DG(22:5(4Z,7Z,10Z,13Z,16Z)/18:3(9Z,12Z,15Z)/0:0); DG(22:5(4Z,7Z,10Z,13Z,16Z)/18:4(6Z,9Z,12Z,15Z)/0:0); DG(22:5(4Z,7Z,10Z,13Z,16Z)/20:0/0:0); DG(22:5(4Z,7Z,10Z,13Z,16Z)/20:1(11Z)/0:0); DG(22:5(4Z,7Z,10Z,13Z,16Z)/20:2(11Z,14Z)/0:0); DG(22:5(4Z,7Z,10Z,13Z,16Z)/20:3(5Z,8Z,11Z)/0:0); DG(22:5(4Z,7Z,10Z,13Z,16Z)/20:3(8Z,11Z,14Z)/0:0); DG(22:5(4Z,7Z,10Z,13Z,16Z)/20:4(5Z,8Z,11Z,14Z)/0:0); DG(22:5(4Z,7Z,10Z,13Z,16Z)/20:4(8Z,11Z,14Z,17Z)/0:0); DG(22:5(4Z,7Z,10Z,13Z,16Z)/20:5(5Z,8Z,11Z,14Z,17Z)/0:0); DG(22:5(4Z,7Z,10Z,13Z,16Z)/22:0/0:0); DG(22:5(4Z,7Z,10Z,13Z,16Z)/22:1(13Z)/0:0); DG(22:5(4Z,7Z,10Z,13Z,16Z)/22:2(13Z,16Z)/0:0); DG(22:5(4Z,7Z,10Z,13Z,16Z)/22:4(7Z,10Z,13Z,16Z)/0:0); DG(22:5(4Z,7Z,10Z,13Z,16Z)/22:5(4Z,7Z,10Z,13Z,16Z)/0:0); DG(22:5(4Z,7Z,10Z,13Z,16Z)/22:5(7Z,10Z,13Z,16Z,19Z)/0:0); DG(22:5(4Z,7Z,10Z,13Z,16Z)/22:6(4Z,7Z,10Z,13Z,16Z,19Z)/0:0); DG(22:5(4Z,7Z,10Z,13Z,16Z)/24:0/0:0); DG(22:5(4Z,7Z,10Z,13Z,16Z)/24:1(15Z)/0:0); DG(22:5(7Z,10Z,13Z,16Z,19Z)/14:0/0:0); DG(22:5(7Z,10Z,13Z,16Z,19Z)/14:1(9Z)/0:0); DG(22:5(7Z,10Z,13Z,16Z,19Z)/15:0/0:0); DG(22:5(7Z,10Z,13Z,16Z,19Z)/16:0/0:0); DG(22:5(7Z,10Z,13Z,16Z,19Z)/16:1(9Z)/0:0); DG(22:5(7Z,10Z,13Z,16Z,19Z)/18:0/0:0); DG(22:5(7Z,10Z,13Z,16Z,19Z)/18:1(11Z)/0:0); DG(22:5(7Z,10Z,13Z,16Z,19Z)/18:1(9Z)/0:0); DG(22:5(7Z,10Z,13Z,16Z,19Z)/18:2(9Z,12Z)/0:0); DG(22:5(7Z,10Z,13Z,16Z,19Z)/18:3(6Z,9Z,12Z)/0:0); DG(22:5(7Z,10Z,13Z,16Z,19Z)/18:3(9Z,12Z,15Z)/0:0); DG(22:5(7Z,10Z,13Z,16Z,19Z)/18:4(6Z,9Z,12Z,15Z)/0:0); DG(22:5(7Z,10Z,13Z,16Z,19Z)/20:0/0:0); DG(22:5(7Z,10Z,13Z,16Z,19Z)/20:1(11Z)/0:0); DG(22:5(7Z,10Z,13Z,16Z,19Z)/20:2(11Z,14Z)/0:0); DG(22:5(7Z,10Z,13Z,16Z,19Z)/20:3(5Z,8Z,11Z)/0:0); DG(22:5(7Z,10Z,13Z,16Z,19Z)/20:3(8Z,11Z,14Z)/0:0); DG(22:5(7Z,10Z,13Z,16Z,19Z)/20:4(5Z,8Z,11Z,14Z)/0:0); DG(22:5(7Z,10Z,13Z,16Z,19Z)/20:4(8Z,11Z,14Z,17Z)/0:0); DG(22:5(7Z,10Z,13Z,16Z,19Z)/20:5(5Z,8Z,11Z,14Z,17Z)/0:0); DG(22:5(7Z,10Z,13Z,16Z,19Z)/22:0/0:0); DG(22:5(7Z,10Z,13Z,16Z,19Z)/22:1(13Z)/0:0); DG(22:5(7Z,10Z,13Z,16Z,19Z)/22:2(13Z,16Z)/0:0); DG(22:5(7Z,10Z,13Z,16Z,19Z)/22:4(7Z,10Z,13Z,16Z)/0:0); DG(22:5(7Z,10Z,13Z,16Z,19Z)/22:5(4Z,7Z,10Z,13Z,16Z)/0:0); DG(22:5(7Z,10Z,13Z,16Z,19Z)/22:5(7Z,10Z,13Z,16Z,19Z)/0:0); DG(22:5(7Z,10Z,13Z,16Z,19Z)/22:6(4Z,7Z,10Z,13Z,16Z,19Z)/0:0); DG(22:5(7Z,10Z,13Z,16Z,19Z)/24:0/0:0); DG(22:5(7Z,10Z,13Z,16Z,19Z)/24:1(15Z)/0:0); DG(22:6(4Z,7Z,10Z,13Z,16Z,19Z)/14:0/0:0); DG(22:6(4Z,7Z,10Z,13Z,16Z,19Z)/14:1(9Z)/0:0); DG(22:6(4Z,7Z,10Z,13Z,16Z,19Z)/15:0/0:0); DG(22:6(4Z,7Z,10Z,13Z,16Z,19Z)/16:0/0:0); DG(22:6(4Z,7Z,10Z,13Z,16Z,19Z)/16:1(9Z)/0:0); DG(22:6(4Z,7Z,10Z,13Z,16Z,19Z)/18:0/0:0); DG(22:6(4Z,7Z,10Z,13Z,16Z,19Z)/18:1(11Z)/0:0); DG(22:6(4Z,7Z,10Z,13Z,16Z,19Z)/18:1(9Z)/0:0); DG(22:6(4Z,7Z,10Z,13Z,16Z,19Z)/18:2(9Z,12Z)/0:0); DG(22:6(4Z,7Z,10Z,13Z,16Z,19Z)/18:3(6Z,9Z,12Z)/0:0); DG(22:6(4Z,7Z,10Z,13Z,16Z,19Z)/18:3(9Z,12Z,15Z)/0:0); DG(22:6(4Z,7Z,10Z,13Z,16Z,19Z)/18:4(6Z,9Z,12Z,15Z)/0:0); DG(22:6(4Z,7Z,10Z,13Z,16Z,19Z)/20:0/0:0); DG(22:6(4Z,7Z,10Z,13Z,16Z,19Z)/20:1(11Z)/0:0); DG(22:6(4Z,7Z,10Z,13Z,16Z,19Z)/20:2(11Z,14Z)/0:0); DG(22:6(4Z,7Z,10Z,13Z,16Z,19Z)/20:3(5Z,8Z,11Z)/0:0); DG(22:6(4Z,7Z,10Z,13Z,16Z,19Z)/20:3(8Z,11Z,14Z)/0:0); DG(22:6(4Z,7Z,10Z,13Z,16Z,19Z)/20:4(5Z,8Z,11Z,14Z)/0:0); DG(22:6(4Z,7Z,10Z,13Z,16Z,19Z)/20:4(8Z,11Z,14Z,17Z)/0:0); DG(22:6(4Z,7Z,10Z,13Z,16Z,19Z)/20:5(5Z,8Z,11Z,14Z,17Z)/0:0); DG(22:6(4Z,7Z,10Z,13Z,16Z,19Z)/22:0/0:0); DG(22:6(4Z,7Z,10Z,13Z,16Z,19Z)/22:1(13Z)/0:0); DG(22:6(4Z,7Z,10Z,13Z,16Z,19Z)/22:2(13Z,16Z)/0:0); DG(22:6(4Z,7Z,10Z,13Z,16Z,19Z)/22:4(7Z,10Z,13Z,16Z)/0:0); DG(22:6(4Z,7Z,10Z,13Z,16Z,19Z)/22:5(4Z,7Z,10Z,13Z,16Z)/0:0); DG(22:6(4Z,7Z,10Z,13Z,16Z,19Z)/22:5(7Z,10Z,13Z,16Z,19Z)/0:0); DG(22:6(4Z,7Z,10Z,13Z,16Z,19Z)/22:6(4Z,7Z,10Z,13Z,16Z,19Z)/0:0); DG(22:6(4Z,7Z,10Z,13Z,16Z,19Z)/24:0/0:0); DG(22:6(4Z,7Z,10Z,13Z,16Z,19Z)/24:1(15Z)/0:0); DG(24:0/14:0/0:0); DG(24:0/14:1(9Z)/0:0); DG(24:0/15:0/0:0); DG(24:0/16:0/0:0); DG(24:0/16:1(9Z)/0:0); DG(24:0/18:0/0:0); DG(24:0/18:1(11Z)/0:0); DG(24:0/18:1(9Z)/0:0); DG(24:0/18:2(9Z,12Z)/0:0); DG(24:0/18:3(6Z,9Z,12Z)/0:0); DG(24:0/18:3(9Z,12Z,15Z)/0:0); DG(24:0/18:4(6Z,9Z,12Z,15Z)/0:0); DG(24:0/20:0/0:0); DG(24:0/20:1(11Z)/0:0); DG(24:0/20:2(11Z,14Z)/0:0); DG(24:0/20:3(5Z,8Z,11Z)/0:0); DG(24:0/20:3(8Z,11Z,14Z)/0:0); DG(24:0/20:4(5Z,8Z,11Z,14Z)/0:0); DG(24:0/20:4(8Z,11Z,14Z,17Z)/0:0); DG(24:0/20:5(5Z,8Z,11Z,14Z,17Z)/0:0); DG(24:0/22:0/0:0); DG(24:0/22:1(13Z)/0:0); DG(24:0/22:2(13Z,16Z)/0:0); DG(24:0/22:4(7Z,10Z,13Z,16Z)/0:0); DG(24:0/22:5(4Z,7Z,10Z,13Z,16Z)/0:0); DG(24:0/22:5(7Z,10Z,13Z,16Z,19Z)/0:0); DG(24:0/22:6(4Z,7Z,10Z,13Z,16Z,19Z)/0:0); DG(24:0/24:0/0:0); DG(24:0/24:1(15Z)/0:0); DG(24:1(15Z)/14:0/0:0); DG(24:1(15Z)/14:1(9Z)/0:0); DG(24:1(15Z)/15:0/0:0); DG(24:1(15Z)/16:0/0:0); DG(24:1(15Z)/16:1(9Z)/0:0); DG(24:1(15Z)/18:0/0:0); DG(24:1(15Z)/18:1(11Z)/0:0); DG(24:1(15Z)/18:1(9Z)/0:0); DG(24:1(15Z)/18:2(9Z,12Z)/0:0); DG(24:1(15Z)/18:3(6Z,9Z,12Z)/0:0); DG(24:1(15Z)/18:3(9Z,12Z,15Z)/0:0); DG(24:1(15Z)/18:4(6Z,9Z,12Z,15Z)/0:0); DG(24:1(15Z)/20:0/0:0); DG(24:1(15Z)/20:1(11Z)/0:0); DG(24:1(15Z)/20:2(11Z,14Z)/0:0); DG(24:1(15Z)/20:3(5Z,8Z,11Z)/0:0); DG(24:1(15Z)/20:3(8Z,11Z,14Z)/0:0); DG(24:1(15Z)/20:4(5Z,8Z,11Z,14Z)/0:0); DG(24:1(15Z)/20:4(8Z,11Z,14Z,17Z)/0:0); DG(24:1(15Z)/20:5(5Z,8Z,11Z,14Z,17Z)/0:0); DG(24:1(15Z)/22:0/0:0); DG(24:1(15Z)/22:1(13Z)/0:0); DG(24:1(15Z)/22:2(13Z,16Z)/0:0); DG(24:1(15Z)/22:4(7Z,10Z,13Z,16Z)/0:0); DG(24:1(15Z)/22:5(4Z,7Z,10Z,13Z,16Z)/0:0); DG(24:1(15Z)/22:5(7Z,10Z,13Z,16Z,19Z)/0:0); DG(24:1(15Z)/22:6(4Z,7Z,10Z,13Z,16Z,19Z)/0:0); DG(24:1(15Z)/24:0/0:0); DG(24:1(15Z)/24:1(15Z)/0:0); DG(O-16:0/18:0/0:0); DG(O-18:0/2:0/0:0); DG(14:0/0:0/14:0); DG(14:0/0:0/15:0); DG(14:0/0:0/16:0); DG(14:0/0:0/18:0); DG(14:0/0:0/20:0); DG(14:0/0:0/22:0); DG(14:0/0:0/24:0); DG(14:0/0:0/14:1n5); DG(14:0/0:0/16:1n7); DG(14:0/0:0/18:1n7); DG(14:0/0:0/18:1n9); DG(14:0/0:0/20:1n9); DG(14:0/0:0/20:3n9); DG(14:0/0:0/22:1n9); DG(14:0/0:0/24:1n9); DG(14:0/0:0/18:2n6); DG(14:0/0:0/18:3n6); DG(14:0/0:0/20:2n6); DG(14:0/0:0/20:3n6); DG(14:0/0:0/20:4n6); DG(14:0/0:0/22:2n6); DG(14:0/0:0/22:4n6); DG(14:0/0:0/22:5n6); DG(14:0/0:0/18:3n3); DG(14:0/0:0/18:4n3); DG(14:0/0:0/20:4n3); DG(14:0/0:0/20:5n3); DG(14:0/0:0/22:5n3); DG(14:0/0:0/22:6n3); DG(15:0/0:0/15:0); DG(15:0/0:0/16:0); DG(15:0/0:0/18:0); DG(15:0/0:0/20:0); DG(15:0/0:0/22:0); DG(15:0/0:0/24:0); DG(15:0/0:0/14:1n5); DG(15:0/0:0/16:1n7); DG(15:0/0:0/18:1n7); DG(15:0/0:0/18:1n9); DG(15:0/0:0/20:1n9); DG(15:0/0:0/20:3n9); DG(15:0/0:0/22:1n9); DG(15:0/0:0/24:1n9); DG(15:0/0:0/18:2n6); DG(15:0/0:0/18:3n6); DG(15:0/0:0/20:2n6); DG(15:0/0:0/20:3n6); DG(15:0/0:0/20:4n6); DG(15:0/0:0/22:2n6); DG(15:0/0:0/22:4n6); DG(15:0/0:0/22:5n6); DG(15:0/0:0/18:3n3); DG(15:0/0:0/18:4n3); DG(15:0/0:0/20:4n3); DG(15:0/0:0/20:5n3); DG(15:0/0:0/22:5n3); DG(15:0/0:0/22:6n3); DG(16:0/0:0/18:0); DG(16:0/0:0/20:0); DG(16:0/0:0/22:0); DG(16:0/0:0/24:0); DG(16:0/0:0/14:1n5); DG(16:0/0:0/16:1n7); DG(16:0/0:0/18:1n7); DG(16:0/0:0/18:1n9); DG(16:0/0:0/20:1n9); DG(16:0/0:0/20:3n9); DG(16:0/0:0/22:1n9); DG(16:0/0:0/24:1n9); DG(16:0/0:0/18:2n6); DG(16:0/0:0/18:3n6); DG(16:0/0:0/20:2n6); DG(16:0/0:0/20:3n6); DG(16:0/0:0/20:4n6); DG(16:0/0:0/22:2n6); DG(16:0/0:0/22:4n6); DG(16:0/0:0/22:5n6); DG(16:0/0:0/18:3n3); DG(16:0/0:0/18:4n3); DG(16:0/0:0/20:4n3); DG(16:0/0:0/20:5n3); DG(16:0/0:0/22:5n3); DG(16:0/0:0/22:6n3); DG(18:0/0:0/18:0); DG(18:0/0:0/20:0); DG(18:0/0:0/22:0); DG(18:0/0:0/24:0); DG(18:0/0:0/14:1n5); DG(18:0/0:0/16:1n7); DG(18:0/0:0/18:1n7); DG(18:0/0:0/18:1n9); DG(18:0/0:0/20:1n9); DG(18:0/0:0/20:3n9); DG(18:0/0:0/22:1n9); DG(18:0/0:0/24:1n9); DG(18:0/0:0/18:2n6); DG(18:0/0:0/18:3n6); DG(18:0/0:0/20:2n6); DG(18:0/0:0/20:3n6); DG(18:0/0:0/20:4n6); DG(18:0/0:0/22:2n6); DG(18:0/0:0/22:4n6); DG(18:0/0:0/22:5n6); DG(18:0/0:0/18:3n3); DG(18:0/0:0/18:4n3); DG(18:0/0:0/20:4n3); DG(18:0/0:0/20:5n3); DG(18:0/0:0/22:5n3); DG(18:0/0:0/22:6n3); DG(20:0/0:0/20:0); DG(20:0/0:0/22:0); DG(20:0/0:0/24:0); DG(20:0/0:0/14:1n5); DG(20:0/0:0/16:1n7); DG(20:0/0:0/18:1n7); DG(20:0/0:0/18:1n9); DG(20:0/0:0/20:1n9); DG(20:0/0:0/20:3n9); DG(20:0/0:0/22:1n9); DG(20:0/0:0/24:1n9); DG(20:0/0:0/18:2n6); DG(20:0/0:0/18:3n6); DG(20:0/0:0/20:2n6); DG(20:0/0:0/20:3n6); DG(20:0/0:0/20:4n6); DG(20:0/0:0/22:2n6); DG(20:0/0:0/22:4n6); DG(20:0/0:0/22:5n6); DG(20:0/0:0/18:3n3); DG(20:0/0:0/18:4n3); DG(20:0/0:0/20:4n3); DG(20:0/0:0/20:5n3); DG(20:0/0:0/22:5n3); DG(20:0/0:0/22:6n3); DG(22:0/0:0/22:0); DG(22:0/0:0/24:0); DG(22:0/0:0/14:1n5); DG(22:0/0:0/16:1n7); DG(22:0/0:0/18:1n7); DG(22:0/0:0/18:1n9); DG(22:0/0:0/20:1n9); DG(22:0/0:0/20:3n9); DG(22:0/0:0/22:1n9); DG(22:0/0:0/24:1n9); DG(22:0/0:0/18:2n6); DG(22:0/0:0/18:3n6); DG(22:0/0:0/20:2n6); DG(22:0/0:0/20:3n6); DG(22:0/0:0/20:4n6); DG(22:0/0:0/22:2n6); DG(22:0/0:0/22:4n6); DG(22:0/0:0/22:5n6); DG(22:0/0:0/18:3n3); DG(22:0/0:0/18:4n3); DG(22:0/0:0/20:4n3); DG(22:0/0:0/20:5n3); DG(22:0/0:0/22:5n3); DG(22:0/0:0/22:6n3); DG(24:0/0:0/24:0); DG(24:0/0:0/14:1n5); DG(24:0/0:0/16:1n7); DG(24:0/0:0/18:1n7); DG(24:0/0:0/18:1n9); DG(24:0/0:0/20:1n9); DG(24:0/0:0/20:3n9); DG(24:0/0:0/22:1n9); DG(24:0/0:0/24:1n9); DG(24:0/0:0/18:2n6); DG(24:0/0:0/18:3n6); DG(24:0/0:0/20:2n6); DG(24:0/0:0/20:3n6); DG(24:0/0:0/20:4n6); DG(24:0/0:0/22:2n6); DG(24:0/0:0/22:4n6); DG(24:0/0:0/22:5n6); DG(24:0/0:0/18:3n3); DG(24:0/0:0/18:4n3); DG(24:0/0:0/20:4n3); DG(24:0/0:0/20:5n3); DG(24:0/0:0/22:5n3); DG(24:0/0:0/22:6n3); DG(14:1n5/0:0/14:1n5); DG(14:1n5/0:0/16:1n7); DG(14:1n5/0:0/18:1n7); DG(14:1n5/0:0/18:1n9); DG(14:1n5/0:0/20:1n9); DG(14:1n5/0:0/20:3n9); DG(14:1n5/0:0/22:1n9); DG(14:1n5/0:0/24:1n9); DG(14:1n5/0:0/18:2n6); DG(14:1n5/0:0/18:3n6); DG(14:1n5/0:0/20:2n6); DG(14:1n5/0:0/20:3n6); DG(14:1n5/0:0/20:4n6); DG(14:1n5/0:0/22:2n6); DG(14:1n5/0:0/22:4n6); DG(14:1n5/0:0/22:5n6); DG(14:1n5/0:0/18:3n3); DG(14:1n5/0:0/18:4n3); DG(14:1n5/0:0/20:4n3); DG(14:1n5/0:0/20:5n3); DG(14:1n5/0:0/22:5n3); DG(14:1n5/0:0/22:6n3); DG(16:1n7/0:0/16:1n7); DG(16:1n7/0:0/18:1n7); DG(16:1n7/0:0/18:1n9); DG(16:1n7/0:0/20:1n9); DG(16:1n7/0:0/20:3n9); DG(16:1n7/0:0/22:1n9); DG(16:1n7/0:0/24:1n9); DG(16:1n7/0:0/18:2n6); DG(16:1n7/0:0/18:3n6); DG(16:1n7/0:0/20:2n6); DG(16:1n7/0:0/20:3n6); DG(16:1n7/0:0/20:4n6); DG(16:1n7/0:0/22:2n6); DG(16:1n7/0:0/22:4n6); DG(16:1n7/0:0/22:5n6); DG(16:1n7/0:0/18:3n3); DG(16:1n7/0:0/18:4n3); DG(16:1n7/0:0/20:4n3); DG(16:1n7/0:0/20:5n3); DG(16:1n7/0:0/22:5n3); DG(16:1n7/0:0/22:6n3); DG(18:1n7/0:0/18:1n7); DG(18:1n7/0:0/18:1n9); DG(18:1n7/0:0/20:1n9); DG(18:1n7/0:0/20:3n9); DG(18:1n7/0:0/22:1n9); DG(18:1n7/0:0/24:1n9); DG(18:1n7/0:0/18:2n6); DG(18:1n7/0:0/18:3n6); DG(18:1n7/0:0/20:2n6); DG(18:1n7/0:0/20:3n6); DG(18:1n7/0:0/20:4n6); DG(18:1n7/0:0/22:2n6); DG(18:1n7/0:0/22:4n6); DG(18:1n7/0:0/22:5n6); DG(18:1n7/0:0/18:3n3); DG(18:1n7/0:0/18:4n3); DG(18:1n7/0:0/20:4n3); DG(18:1n7/0:0/20:5n3); DG(18:1n7/0:0/22:5n3); DG(18:1n7/0:0/22:6n3); DG(18:1n9/0:0/18:1n9); DG(18:1n9/0:0/20:1n9); DG(18:1n9/0:0/20:3n9); DG(18:1n9/0:0/22:1n9); DG(18:1n9/0:0/24:1n9); DG(18:1n9/0:0/18:2n6); DG(18:1n9/0:0/18:3n6); DG(18:1n9/0:0/20:2n6); DG(18:1n9/0:0/20:3n6); DG(18:1n9/0:0/20:4n6); DG(18:1n9/0:0/22:2n6); DG(18:1n9/0:0/22:4n6); DG(18:1n9/0:0/22:5n6); DG(18:1n9/0:0/18:3n3); DG(18:1n9/0:0/18:4n3); DG(18:1n9/0:0/20:4n3); DG(18:1n9/0:0/20:5n3); DG(18:1n9/0:0/22:5n3); DG(18:1n9/0:0/22:6n3); DG(20:1n9/0:0/20:1n9); DG(20:1n9/0:0/20:3n9); DG(20:1n9/0:0/22:1n9); DG(20:1n9/0:0/24:1n9); DG(20:1n9/0:0/18:2n6); DG(20:1n9/0:0/18:3n6); DG(20:1n9/0:0/20:2n6); DG(20:1n9/0:0/20:3n6); DG(20:1n9/0:0/20:4n6); DG(20:1n9/0:0/22:2n6); DG(20:1n9/0:0/22:4n6); DG(20:1n9/0:0/22:5n6); DG(20:1n9/0:0/18:3n3); DG(20:1n9/0:0/18:4n3); DG(20:1n9/0:0/20:4n3); DG(20:1n9/0:0/20:5n3); DG(20:1n9/0:0/22:5n3); DG(20:1n9/0:0/22:6n3); DG(20:3n9/0:0/20:3n9); DG(20:3n9/0:0/22:1n9); DG(20:3n9/0:0/24:1n9); DG(20:3n9/0:0/18:2n6); DG(20:3n9/0:0/18:3n6); DG(20:3n9/0:0/20:2n6); DG(20:3n9/0:0/20:3n6); DG(20:3n9/0:0/20:4n6); DG(20:3n9/0:0/22:2n6); DG(20:3n9/0:0/22:4n6); DG(20:3n9/0:0/22:5n6); DG(20:3n9/0:0/18:3n3); DG(20:3n9/0:0/18:4n3); DG(20:3n9/0:0/20:4n3); DG(20:3n9/0:0/20:5n3); DG(20:3n9/0:0/22:5n3); DG(20:3n9/0:0/22:6n3); DG(22:1n9/0:0/22:1n9); DG(22:1n9/0:0/24:1n9); DG(22:1n9/0:0/18:2n6); DG(22:1n9/0:0/18:3n6); DG(22:1n9/0:0/20:2n6); DG(22:1n9/0:0/20:3n6); DG(22:1n9/0:0/20:4n6); DG(22:1n9/0:0/22:2n6); DG(22:1n9/0:0/22:4n6); DG(22:1n9/0:0/22:5n6); DG(22:1n9/0:0/18:3n3); DG(22:1n9/0:0/18:4n3); DG(22:1n9/0:0/20:4n3); DG(22:1n9/0:0/20:5n3); DG(22:1n9/0:0/22:5n3); DG(22:1n9/0:0/22:6n3); DG(24:1n9/0:0/24:1n9); DG(24:1n9/0:0/18:2n6); DG(24:1n9/0:0/18:3n6); DG(24:1n9/0:0/20:2n6); DG(24:1n9/0:0/20:3n6); DG(24:1n9/0:0/20:4n6); DG(24:1n9/0:0/22:2n6); DG(24:1n9/0:0/22:4n6); DG(24:1n9/0:0/22:5n6); DG(24:1n9/0:0/18:3n3); DG(24:1n9/0:0/18:4n3); DG(24:1n9/0:0/20:4n3); DG(24:1n9/0:0/20:5n3); DG(24:1n9/0:0/22:5n3); DG(24:1n9/0:0/22:6n3); DG(18:2n6/0:0/18:2n6); DG(18:2n6/0:0/18:3n6); DG(18:2n6/0:0/20:2n6); DG(18:2n6/0:0/20:3n6); DG(18:2n6/0:0/20:4n6); DG(18:2n6/0:0/22:2n6); DG(18:2n6/0:0/22:4n6); DG(18:2n6/0:0/22:5n6); DG(18:2n6/0:0/18:3n3); DG(18:2n6/0:0/18:4n3); DG(18:2n6/0:0/20:4n3); DG(18:2n6/0:0/20:5n3); DG(18:2n6/0:0/22:5n3); DG(18:2n6/0:0/22:6n3); DG(18:3n6/0:0/18:3n6); DG(18:3n6/0:0/20:2n6); DG(18:3n6/0:0/20:3n6); DG(18:3n6/0:0/20:4n6); DG(18:3n6/0:0/22:2n6); DG(18:3n6/0:0/22:4n6); DG(18:3n6/0:0/22:5n6); DG(18:3n6/0:0/18:3n3); DG(18:3n6/0:0/18:4n3); DG(18:3n6/0:0/20:4n3); DG(18:3n6/0:0/20:5n3); DG(18:3n6/0:0/22:5n3); DG(18:3n6/0:0/22:6n3); DG(20:2n6/0:0/20:2n6); DG(20:2n6/0:0/20:3n6); DG(20:2n6/0:0/20:4n6); DG(20:2n6/0:0/22:2n6); DG(20:2n6/0:0/22:4n6); DG(20:2n6/0:0/22:5n6); DG(20:2n6/0:0/18:3n3); DG(20:2n6/0:0/18:4n3); DG(20:2n6/0:0/20:4n3); DG(20:2n6/0:0/20:5n3); DG(20:2n6/0:0/22:5n3); DG(20:2n6/0:0/22:6n3); DG(20:3n6/0:0/20:3n6); DG(20:3n6/0:0/20:4n6); DG(20:3n6/0:0/22:2n6); DG(20:3n6/0:0/22:4n6); DG(20:3n6/0:0/22:5n6); DG(20:3n6/0:0/18:3n3); DG(20:3n6/0:0/18:4n3); DG(20:3n6/0:0/20:4n3); DG(20:3n6/0:0/20:5n3); DG(20:3n6/0:0/22:5n3); DG(20:3n6/0:0/22:6n3); DG(20:4n6/0:0/20:4n6); DG(20:4n6/0:0/22:2n6); DG(20:4n6/0:0/22:4n6); DG(20:4n6/0:0/22:5n6); DG(20:4n6/0:0/18:3n3); DG(20:4n6/0:0/18:4n3); DG(20:4n6/0:0/20:4n3); DG(20:4n6/0:0/20:5n3); DG(20:4n6/0:0/22:5n3); DG(20:4n6/0:0/22:6n3); DG(22:2n6/0:0/22:2n6); DG(22:2n6/0:0/22:4n6); DG(22:2n6/0:0/22:5n6); DG(22:2n6/0:0/18:3n3); DG(22:2n6/0:0/18:4n3); DG(22:2n6/0:0/20:4n3); DG(22:2n6/0:0/20:5n3); DG(22:2n6/0:0/22:5n3); DG(22:2n6/0:0/22:6n3); DG(22:4n6/0:0/22:4n6); DG(22:4n6/0:0/22:5n6); DG(22:4n6/0:0/18:3n3); DG(22:4n6/0:0/18:4n3); DG(22:4n6/0:0/20:4n3); DG(22:4n6/0:0/20:5n3); DG(22:4n6/0:0/22:5n3); DG(22:4n6/0:0/22:6n3); DG(22:5n6/0:0/22:5n6); DG(22:5n6/0:0/18:3n3); DG(22:5n6/0:0/18:4n3); DG(22:5n6/0:0/20:4n3); DG(22:5n6/0:0/20:5n3); DG(22:5n6/0:0/22:5n3); DG(22:5n6/0:0/22:6n3); DG(18:3n3/0:0/18:3n3); DG(18:3n3/0:0/18:4n3); DG(18:3n3/0:0/20:4n3); DG(18:3n3/0:0/20:5n3); DG(18:3n3/0:0/22:5n3); DG(18:3n3/0:0/22:6n3); DG(18:4n3/0:0/18:4n3); DG(18:4n3/0:0/20:4n3); DG(18:4n3/0:0/20:5n3); DG(18:4n3/0:0/22:5n3); DG(18:4n3/0:0/22:6n3); DG(20:4n3/0:0/20:4n3); DG(20:4n3/0:0/20:5n3); DG(20:4n3/0:0/22:5n3); DG(20:4n3/0:0/22:6n3); DG(20:5n3/0:0/20:5n3); DG(20:5n3/0:0/22:5n3); DG(20:5n3/0:0/22:6n3); DG(22:5n3/0:0/22:5n3); DG(22:5n3/0:0/22:6n3); DG(22:6n3/0:0/22:6n3)

Gene Ontology:
Function: protein kinase activity; enzyme regulator activity; protein serine/threonine kinase activity; nucleoside-triphosphatase regulator activity; gtpase regulator activity; small gtpase regulator activity; atp binding; adenyl ribonucleotide binding; binding; adenyl nucleotide binding; purine nucleoside binding; nucleoside binding; kinase activity; transferase activity, transferring phosphorus-containing groups; transferase activity; catalytic activity
Process: metabolic process; cellular metabolic process; phosphorus metabolic process; phosphate metabolic process; protein amino acid phosphorylation; intracellular signaling pathway; signaling; signaling pathway; phosphorylation

References:
PMID 19369195, PMID 16554811, PMID 17344846, PMID 9341881, PMID 15194684